One subsystem of AGORA2 Streptococcus pneumoniae GA17570, a genome-scale metabolic model of Streptococcus pneumoniae GA17570, version 2.01: 3 reactions and 2 genes.

- Dimethylallyl diphosphate + Isopentenyl diphosphate => Geranyl diphosphate + Diphosphate in the cytosol. Dimethylallyltranstransferase (EC 2.5.1.1), encoded by unknown genes and SPAR50_RS09065. Rhea 22411; KEGG R01658; MetaNetX MNXR97512.
- Geranyl diphosphate + Isopentenyl diphosphate => Farnesyl diphosphate + Diphosphate in the cytosol. Geranyltranstransferase (EC 2.5.1.10), encoded by unknown gene and SPAR50_RS09065 and unknown genes. Rhea 19364; KEGG R02003; MetaNetX MNXR99634.
- Farnesyl diphosphate + Isopentenyl diphosphate => Diphosphate + trans,trans,cis-Geranylgeranyl diphosphate in the cytosol. Farnesyltranstransferase (Trans, Trans, Cis-Geranylgeranyl Diphosphate-Generating) (EC 2.5.1.-), encoded by SPAR50_RS04725. MetaNetX MNXR99666.

Subsystem: Cholesterol metabolism